KBase model GCF_000166055.1: Fatty acid biosynthesis
Organism: Rhodomicrobium vannielii ATCC 17100
30 reactions and 24 genes.
The model file names no subsystems; reactions are grouped by the subsystem or pathway that their identifiers have in BiGG, VMH, KEGG or MetaCyc, so a group may be only a fragment of its pathway.

- ATP + H2CO3 + Holo-[carboxylase] ⇌ ADP + Phosphate + H+ + Carboxybiotin-carboxyl-carrier protein in the cytosol. biotin-carboxyl-carrier-protein:carbon-dioxide ligase (ADP-forming) (EC 6.3.4.14), encoded by RVAN_RS17150 and RVAN_RS17145.
- NADH + 2 H+ + (2E)-Dodecenoyl-[acp] → NAD + Dodecanoyl-ACP in the cytosol. Dodecanoyl-[acyl-carrier protein]:malonyl-CoA C-acyltransferase(decarboxylating, oxoacyl- and enoyl-reducing) (EC 1.3.1.9, 2.3.1.86), encoded by RVAN_RS13075 and RVAN_RS02240 and RVAN_RS07855.
- Dodecanoyl-ACP + Malonyl-acyl-carrierprotein- → CO2 + 3-oxotetradecanoyl-acp + ACP in the cytosol. dodecanoyl-[acyl-carrier-protein]:malonyl-[acyl-carrier-protein] C-acyltransferase (decarboxylating) (EC 2.3.1.179, 2.3.1.180, 2.3.1.41), encoded by (RVAN_RS04360 and RVAN_RS04700 and RVAN_RS06580 and RVAN_RS06535) or RVAN_RS13080.
- NADP + HMA ⇌ NADPH + 3-oxotetradecanoyl-acp in the cytosol. (3R)-3-Hydroxytetradecanoyl-[acyl-carrier-protein]:NADP+ oxidoreductase (EC 1.1.1.100, 2.3.1.85, 2.3.1.86), encoded by RVAN_RS04710 and RVAN_RS14925 and RVAN_RS05330 and RVAN_RS14575 and RVAN_RS03535 and RVAN_RS02265 and RVAN_RS00205.
- CoA + H+ + hexadecanoyl-acp ⇌ Palmitoyl-CoA + ACP in the cytosol. [Acyl-carrier-protein] acetyltransferase, encoded by RVAN_RS04715.
- H+ + Malonyl-CoA + ACP ⇌ CoA + Malonyl-acyl-carrierprotein- in the cytosol. Malonyl-CoA:[acyl-carrier-protein] S-malonyltransferase (EC 2.3.1.39, 2.3.1.85, 2.3.1.86), encoded by RVAN_RS04715.
- Butyryl-ACP + Malonyl-acyl-carrierprotein- → CO2 + 3-Oxohexanoyl-[acp] + ACP in the cytosol. butyryl-[acyl-carrier protein]:malonyl-[acyl-carrier-protein] C-acyltransferase (decarboxylating) (EC 2.3.1.179, 2.3.1.180, 2.3.1.41), encoded by (RVAN_RS04360 and RVAN_RS04700 and RVAN_RS06580 and RVAN_RS06535) or RVAN_RS13080.
- NADP + D-3-Hydroxyhexanoyl-[acp] ⇌ NADPH + 3-Oxohexanoyl-[acp] in the cytosol. (3R)-3-Hydroxyhexanoyl-[acyl-carrier-protein]:NADP+ oxidoreductase (EC 1.1.1.100, 2.3.1.85, 2.3.1.86), encoded by RVAN_RS04710 and RVAN_RS14925 and RVAN_RS05330 and RVAN_RS14575 and RVAN_RS03535 and RVAN_RS02265 and RVAN_RS00205.
- Acetyl-CoA + ACP ⇌ CoA + Acetyl-ACP in the cytosol. acetyl-CoA:[acyl-carrier-protein] S-acetyltransferase (EC 2.3.1.179, 2.3.1.180, 2.3.1.38), encoded by RVAN_RS04360 and RVAN_RS04700 and RVAN_RS06580 and RVAN_RS06535.
- Malonyl-acyl-carrierprotein- + Acetyl-ACP → CO2 + Acetoacetyl-ACP + ACP in the cytosol. Acyl-[acyl-carrier-protein]:malonyl-[acyl-carrier-protein] C-acyltransferase (decarboxylating) (EC 2.3.1.179, 2.3.1.180, 2.3.1.41), encoded by (RVAN_RS04360 and RVAN_RS04700 and RVAN_RS06580 and RVAN_RS06535) or RVAN_RS13080.
- NADP + (R)-3-Hydroxybutanoyl-[acyl-carrier protein] ⇌ NADPH + Acetoacetyl-ACP in the cytosol. (3R)-3-Hydroxybutanoyl-[acyl-carrier protein]:NADP+ oxidoreductase (EC 1.1.1.100, 2.3.1.85, 2.3.1.86), encoded by RVAN_RS04710 and RVAN_RS14925 and RVAN_RS05330 and RVAN_RS14575 and RVAN_RS03535 and RVAN_RS02265 and RVAN_RS00205.
- H2O + 2 NADP + CO2 + Myristoyl-ACP + ACP → 2 NADPH + 2 H+ + Dodecanoyl-ACP + Malonyl-acyl-carrierprotein- in the cytosol. fatty-acyl-ACP synthase (n-C14:0ACP), mitochondrial, no gene assigned.
- H+ + Hexanoyl-ACP + Malonyl-acyl-carrierprotein- → CO2 + 3-oxooctanoyl-acp + ACP in the cytosol. hexanoyl-[acyl-carrier protein]:malonyl-[acyl-carrier-protein] C-acyltransferase (decarboxylating) (EC 2.3.1.179, 2.3.1.180, 2.3.1.41), encoded by (RVAN_RS04360 and RVAN_RS04700 and RVAN_RS06580 and RVAN_RS06535) or RVAN_RS13080.
- NADP + (R)-3-Hydroxyoctanoyl-[acyl-carrier protein] ⇌ NADPH + H+ + 3-oxooctanoyl-acp in the cytosol. (3R)-3-Hydroxyoctanoyl-[acyl-carrier-protein]:NADP+ oxidoreductase (EC 1.1.1.100, 2.3.1.85, 2.3.1.86), encoded by RVAN_RS04710 and RVAN_RS14925 and RVAN_RS05330 and RVAN_RS14575 and RVAN_RS03535 and RVAN_RS02265 and RVAN_RS00205.
- Decanoyl-ACP + Malonyl-acyl-carrierprotein- → CO2 + 3-oxododecanoyl-acp + ACP in the cytosol. Decanoyl-[acyl-carrier protein]:malonyl-[acyl-carrier-protein] C-acyltransferase (decarboxylating) (EC 2.3.1.179, 2.3.1.180, 2.3.1.41), encoded by (RVAN_RS04360 and RVAN_RS04700 and RVAN_RS06580 and RVAN_RS06535) or RVAN_RS13080.
- NADP + D-3-Hydroxydodecanoyl-[acp] ⇌ NADPH + 3-oxododecanoyl-acp in the cytosol. (3R)-3-Hydroxydodecanoyl-[acyl-carrier-protein]:NADP+ oxidoreductase (EC 1.1.1.100, 2.3.1.85, 2.3.1.86), encoded by RVAN_RS04710 and RVAN_RS14925 and RVAN_RS05330 and RVAN_RS14575 and RVAN_RS03535 and RVAN_RS02265 and RVAN_RS00205.
- Myristoyl-ACP + Malonyl-acyl-carrierprotein- → CO2 + 3-oxohexadecanoyl-acp + ACP in the cytosol. Tetradecanoyl-[acyl-carrier protein]:malonyl-[acyl-carrier-protein] C-acyltransferase (decarboxylating) (EC 2.3.1.179, 2.3.1.180, 2.3.1.41), encoded by (RVAN_RS04360 and RVAN_RS04700 and RVAN_RS06580 and RVAN_RS06535) or RVAN_RS13080.
- NADP + R-3-hydroxypalmitoyl-acyl-carrierprotein- ⇌ NADPH + 3-oxohexadecanoyl-acp in the cytosol. (3R)-3-Hydroxypalmitoyl-[acyl-carrier-protein]:NADP+ oxidoreductase (EC 1.1.1.100, 2.3.1.85, 2.3.1.86), encoded by RVAN_RS04710 and RVAN_RS14925 and RVAN_RS05330 and RVAN_RS14575 and RVAN_RS03535 and RVAN_RS02265 and RVAN_RS00205.
- Octanoyl-ACP + Malonyl-acyl-carrierprotein- → CO2 + 3-oxodecanoyl-acp + ACP in the cytosol. Octanoyl-[acyl-carrier protein]:malonyl-[acyl-carrier-protein] C-acyltransferase (decarboxylating) (EC 2.3.1.179, 2.3.1.180, 2.3.1.41), encoded by (RVAN_RS04360 and RVAN_RS04700 and RVAN_RS06580 and RVAN_RS06535) or RVAN_RS13080.
- NADP + (R)-3-Hydroxydecanoyl-[acyl-carrier protein] ⇌ NADPH + H+ + 3-oxodecanoyl-acp in the cytosol. (3R)-3-Hydroxydecanoyl-[acyl-carrier-protein]:NADP+ oxidoreductase (EC 1.1.1.100, 2.3.1.85, 2.3.1.86), encoded by RVAN_RS04710 and RVAN_RS14925 and RVAN_RS05330 and RVAN_RS14575 and RVAN_RS03535 and RVAN_RS02265 and RVAN_RS00205.
- NADH + 2 H+ + (2E)-Decenoyl-[acp] → NAD + Decanoyl-ACP in the cytosol. Decanoyl-[acyl-carrier protein]:malonyl-CoA C-acyltransferase(decarboxylating, oxoacyl- and enoyl-reducing) (EC 1.3.1.9, 2.3.1.86), encoded by RVAN_RS13075 and RVAN_RS02240 and RVAN_RS07855.
- NADH + 2 H+ + But-2-enoyl-[acyl-carrier protein] → NAD + Butyryl-ACP in the cytosol. Butyryl-[acyl-carrier protein]:malonyl-CoA C-acyltransferase(decarboxylating, oxoacyl- and enoyl-reducing) (EC 1.3.1.9, 2.3.1.86), encoded by RVAN_RS13075 and RVAN_RS02240 and RVAN_RS07855.
- NADH + H+ + (2E)-Octadecenoyl-[acp] ⇌ NAD + Stearoyl-[acyl-carrier protein] in the cytosol. rxn07579 (EC 1.3.1.-, 1.3.1.9), encoded by RVAN_RS13075 and RVAN_RS02240 and RVAN_RS07855.
- ATP + CoA + hexadecenoate → PPi + AMP + Hexadecenoyl-CoA in the cytosol. fatty-acid--CoA ligase (hexadecenoate), peroxisomal, encoded by RVAN_RS19365 and RVAN_RS17270 and RVAN_RS01630 and RVAN_RS04370 and RVAN_RS16555.
- NADH + H+ + (2E)-Octenoyl-[acp] → NAD + Octanoyl-ACP in the cytosol. Octanoyl-[acyl-carrier protein]:malonyl-CoA C-acyltransferase(decarboxylating, oxoacyl- and enoyl-reducing) (EC 1.3.1.9, 2.3.1.86), encoded by RVAN_RS13075 and RVAN_RS02240 and RVAN_RS07855.
- ATP + CoA + Palmitate → PPi + AMP + H+ + Palmitoyl-CoA in the cytosol. Palmitate:CoA ligase (AMP-forming) (EC 6.2.1.3), encoded by RVAN_RS19365 and RVAN_RS17270 and RVAN_RS01630 and RVAN_RS04370 and RVAN_RS16555.
- ATP + Acetyl-CoA + H2CO3 ⇌ ADP + Phosphate + H+ + Malonyl-CoA in the cytosol. Acetyl-CoA:carbon-dioxide ligase (ADP-forming) (EC 6.4.1.2), encoded by RVAN_RS13015 or RVAN_RS13015.
- NADH + H+ + (2E)-Hexadecenoyl-[acp] → NAD + hexadecanoyl-acp in the cytosol. Hexadecanoyl-[acyl-carrier protein]:malonyl-CoA C-acyltransferase(decarboxylating, oxoacyl- and enoyl-reducing) (EC 1.3.1.9, 2.3.1.86), encoded by RVAN_RS13075 and RVAN_RS02240 and RVAN_RS07855.
- NADH + 2 H+ + (2E)-Tetradecenoyl-[acp] → NAD + Myristoyl-ACP in the cytosol. Tetradecanoyl-[acyl-carrier protein]:malonyl-CoA C-acyltransferase(decarboxylating, oxoacyl- and enoyl-reducing) (EC 1.3.1.9, 2.3.1.86), encoded by RVAN_RS13075 and RVAN_RS02240 and RVAN_RS07855.
- NADH + H+ + (2E)-Hexenoyl-[acp] → NAD + Hexanoyl-ACP in the cytosol. Hexanoyl-[acyl-carrier protein]:malonyl-CoA C-acyltransferase(decarboxylating, oxoacyl- and enoyl-reducing) (EC 1.3.1.9, 2.3.1.86), encoded by RVAN_RS13075 and RVAN_RS02240 and RVAN_RS07855.

Genes: RVAN_RS04360, RVAN_RS04700, RVAN_RS06580, RVAN_RS06535, RVAN_RS13080, RVAN_RS17150, RVAN_RS17145, RVAN_RS13075, RVAN_RS02240, RVAN_RS07855, RVAN_RS04715, RVAN_RS04710, RVAN_RS14925, RVAN_RS05330, RVAN_RS14575, RVAN_RS03535, RVAN_RS02265, RVAN_RS00205, RVAN_RS19365, RVAN_RS17270, RVAN_RS01630, RVAN_RS04370, RVAN_RS16555, RVAN_RS13015